One subsystem of HOT1A3_DRAM_genome_annotated_KO_2023_05_03_10_00_30_gapfill_model_SEED_model (wosnat/HOT1A3-model), a genome-scale metabolic model of an organism or community that the file does not name: 26 reactions and 25 genes.
The model file names no subsystems; reactions are grouped by the subsystem or pathway that their identifiers have in BiGG, VMH, KEGG or MetaCyc, so a group may be only a fragment of its pathway.

1. p-cumic alcohol:NAD+ oxidoreductase, EC 1.2.1.8
   H2O + NAD + Betaine aldehyde -> NADH + 2 H+ + BET  (cytosol_0)
   Genes: ACZ81_RS14055

2. ATP:L-aspartate 4-phosphotransferase, EC 2.7.2.4
   ATP + L-Aspartate <-> ADP + 4-Phospho-L-aspartate  (cytosol_0)
   Genes: ACZ81_RS03465 or ACZ81_RS15065

3. L-Aspartate-4-semialdehyde:NADP+ oxidoreductase (phosphorylating), EC 1.2.1.11
   NADPH + H+ + 4-Phospho-L-aspartate -> NADP + Phosphate + L-Aspartate4-semialdehyde  (cytosol_0)
   Genes: ACZ81_RS12305 or ACZ81_RS06525

4. L-Homoserine:NAD+ oxidoreductase, EC 1.1.1.3
   NAD + L-Homoserine <-> NADH + H+ + L-Aspartate4-semialdehyde  (cytosol_0)
   Genes: ACZ81_RS15065

5. L-Homoserine:NADP+ oxidoreductase, EC 1.1.1.3
   NADP + L-Homoserine <-> NADPH + H+ + L-Aspartate4-semialdehyde  (cytosol_0)
   Genes: ACZ81_RS15065

6. ATP:(R)-glycerate 3-phosphotransferase, EC 2.7.1.31
   ATP + Glycerate -> ADP + H+ + 3-Phosphoglycerate  (cytosol_0)
   Genes: ACZ81_RS10860

7. 3-Phospho-D-glycerate:NAD+ 2-oxidoreductase, EC 1.1.1.95
   NAD + 3-Phosphoglycerate <-> NADH + H+ + 3-Phosphonooxypyruvate  (cytosol_0)
   Genes: ACZ81_RS14595

8. 3-Phosphoserine:2-oxoglutarate aminotransferase, EC 2.6.1.52
   2-Oxoglutarate + phosphoserine <-> L-Glutamate + 3-Phosphonooxypyruvate  (cytosol_0)
   Genes: ACZ81_RS10685

9. Glycine:2-oxoglutarate aminotransferase, EC 2.6.1.4, 2.6.1.44
   2-Oxoglutarate + Glycine <-> L-Glutamate + Glyoxalate  (cytosol_0)
   Genes: ACZ81_RS10180

10. L-Serine:glyoxylate aminotransferase, EC 2.6.1.45
   Glyoxalate + L-Serine <-> Glycine + Hydroxypyruvate  (cytosol_0)
   Genes: ACZ81_RS10180

11. 5,10-Methylenetetrahydrofolate:glycine hydroxymethyltransferase, EC 2.1.2.1
   H2O + Glycine + 5-10-Methylenetetrahydrofolate <-> L-Serine + Tetrahydrofolate  (cytosol_0)
   Genes: ACZ81_RS02475 or ACZ81_RS13050

12. L-serine ammonia-lyase, EC 4.2.1.13, 4.3.1.17, 4.3.1.19
   L-Serine -> NH3 + Pyruvate  (cytosol_0)
   Genes: ACZ81_RS10115 or ACZ81_RS16490 or ACZ81_RS19595

13. L-Serine:pyruvate aminotransferase, EC 2.6.1.51
   Pyruvate + L-Serine <-> L-Alanine + Hydroxypyruvate  (cytosol_0)
   Genes: ACZ81_RS10180

14. D Glycerate NAD plus 2 oxidoreductase, EC 1.1.1.26, 1.1.1.29, 1.1.1.81
   NAD + Glycerate <-> NADH + H+ + Hydroxypyruvate  (cytosol_0)
   Genes: ACZ81_RS19665

15. L serine hydro lyase adding 1 C indol 3 ylglycerol 3 phosphate L tryptophan and glyceraldehyde 3 phosphate forming, EC 4.2.1.20
   L-Serine + Indoleglycerol phosphate -> H2O + L-Tryptophan + Glyceraldehyde3-phosphate  (cytosol_0)
   Genes: ACZ81_RS06895 or ACZ81_RS06890

16. S aminomethyldihydrolipoylprotein 6S tetrahydrofolate aminomethyltransferase ammonia forming, EC 2.1.2.10
   Tetrahydrofolate + S-Aminomethyldihydrolipoylprotein -> NH3 + 5-10-Methylenetetrahydrofolate + Dihydrolipolprotein  (cytosol_0)
   Genes: ACZ81_RS14470

17. dihydrolipoylprotein:NAD+ oxidoreductase, EC 1.8.1.4
   NAD + Dihydrolipolprotein <-> NADH + H+ + Lipoylprotein  (cytosol_0)
   Genes: ACZ81_RS14645

18. glycine lipoylprotein oxidoreductase decarboxylating and acceptor aminomethylating, EC 1.4.4.2
   Glycine + H+ + Lipoylprotein -> CO2 + S-Aminomethyldihydrolipoylprotein  (cytosol_0)
   Genes: ACZ81_RS14460

19. Acetyl CoA glycine C acetyltransferase, EC 2.3.1.29
   Acetyl-CoA + Glycine -> CoA + L-2-Amino-acetoacetate  (cytosol_0)
   Genes: ACZ81_RS00310

20. L-Threonine:NAD+ oxidoreductase, EC 1.1.1.103
   NAD + L-Threonine <-> NADH + H+ + L-2-Amino-acetoacetate  (cytosol_0)
   Genes: ACZ81_RS00315

21. Succinyl-CoA:glycine C-succinyl-transferase(decarboxylating), EC 2.3.1.37
   Succinyl-CoA + H+ + Glycine -> CO2 + 5-Aminolevulinate + CoA  (cytosol_0)
   Genes: unknown gene

22. p-Cumic alcohol:NADP+ oxidoreductase, EC 1.2.1.8
   H2O + NADP + Betaine aldehyde -> NADPH + 2 H+ + BET  (cytosol_0)
   Genes: ACZ81_RS14055

23. ATP:L-homoserine O-phosphotransferase, EC 2.7.1.39
   ATP + L-Homoserine -> ADP + H+ + O-Phospho-L-homoserine  (cytosol_0)
   Genes: ACZ81_RS15060

24. O phospho L homoserine phosphate lyase adding waterL threonine forming, EC 4.2.3.1, 4.2.99.2
   H2O + O-Phospho-L-homoserine -> Phosphate + L-Threonine  (cytosol_0)
   Genes: ACZ81_RS15055

25. L threonine ammonia lyase 2 oxobutanoate forming, EC 4.3.1.19
   L-Threonine -> NH3 + 2-Oxobutyrate  (cytosol_0)
   Genes: ACZ81_RS19595 or ACZ81_RS16490

26. O phospho L serine phosphohydrolase, EC 3.1.3.3
   H2O + phosphoserine -> Phosphate + L-Serine  (cytosol_0)
   Genes: ACZ81_RS13080

Genes: ACZ81_RS14645, ACZ81_RS14055, ACZ81_RS10115, ACZ81_RS16490, ACZ81_RS19595, ACZ81_RS03465, ACZ81_RS15065, ACZ81_RS10180, ACZ81_RS10860, ACZ81_RS02475, ACZ81_RS13050, ACZ81_RS12305, ACZ81_RS06525, ACZ81_RS15060, ACZ81_RS13080, ACZ81_RS15055, ACZ81_RS14460, ACZ81_RS14595, ACZ81_RS14470, ACZ81_RS00315, ACZ81_RS19665, ACZ81_RS06895, ACZ81_RS06890, ACZ81_RS00310, ACZ81_RS10685

Subsystem: Glycine, serine and threonine metabolism